Histidine metabolism in Blautia producta
Subsystem of 33035.0 (lanl/friendlyNets), a genome-scale metabolic model of Blautia producta. It holds 15 reactions and 23 genes.
The model file names no subsystems; reactions are grouped by the subsystem or pathway that their identifiers have in BiGG, VMH, KEGG or MetaCyc, so a group may be only a fragment of its pathway.

reaction | equation | compartment | EC | gene rule | PMID
5-Amino-2-oxopentanoate:2-oxoglutarate aminotransferase | L-histidinol-phosphate + 2-Oxoglutarate <=> imidazole acetol-phosphate + L-Glutamate | cytosol | 2.6.1.9 | WP_130180143.1 | -
5-Formiminotetrahydrofolate:L-glutamate N-formiminotransferase | L-Glutamate + 5-Formiminotetrahydrofolate <=> Tetrahydrofolate + N-Formimino-L-glutamate | cytosol | 2.1.2.5 | WP_018594824.1 or WP_018594824.1 | -
1-(5-phospho-D-ribosyl)-ATP:diphosphate phospho-alpha-D-ribosyl-transferase | ATP + PRPP => Phosphoribosyl-ATP + PPi + H+ | cytosol | 2.4.2.17 | WP_029471406.1 or WP_018595496.1 | -
Phosphoribosyl-ATP pyrophosphohydrolase | H2O + Phosphoribosyl-ATP => PPi + 2 H+ + Phosphoribosyl-AMP | cytosol | 3.6.1.31 | WP_018595503.1 | -
1-(5-phospho-D-ribosyl)-AMP 1,6-hydrolase | Phosphoribosyl-AMP + H2O <=> phosphoribosylformiminoaicar-phosphate | cytosol | 3.5.4.19 | WP_130180140.1 | -
N-(5'-Phospho-D-ribosylformimino)-5-amino-1- (5''-phospho-D-ribosyl)-4-imidazolecarboxamide ketol-isomerase | H+ + phosphoribosylformiminoaicar-phosphate <=> phosphoribulosylformimino-AICAR-phosphate | cytosol | 5.3.1.16 | WP_130180141.1 | -
Imidazole-glycerol-3-phosphate synthase | L-Glutamine + phosphoribulosylformimino-AICAR-phosphate => D-erythro-imidazol-glycerol-phosphate + L-Glutamate + 2 H+ + AICAR | cytosol | 2.4.2.-, 4.1.3.-, 4.3.2.10 | WP_029471402.1 or WP_130180142.1 | -
D-erythro-1-(Imidazol-4-yl)glycerol 3-phosphate hydro-lyase | D-erythro-imidazol-glycerol-phosphate => H2O + imidazole acetol-phosphate | cytosol | 4.2.1.19 | WP_205730560.1 | -
L-Histidinol-phosphate phosphohydrolase | H2O + L-histidinol-phosphate => L-Histidinol + Phosphate | cytosol | 3.1.3.15 | WP_130182290.1 | -
L-Histidinol:NAD+ oxidoreductase | NAD + L-Histidinol <=> L-Histidinal + NADH + H+ | cytosol | 1.1.1.23 | WP_130180505.1 or WP_243125949.1 or WP_130180157.1 | -
L-Histidinal:NAD+ oxidoreductase | H2O + NAD + L-Histidinal => NADH + 2 H+ + L-Histidine | cytosol | 1.1.1.23 | WP_130180505.1 or WP_243125949.1 or WP_130180157.1 | -
L-histidine ammonia-lyase (urocanate-forming) | L-Histidine => Urocanate + NH3 | cytosol | 4.3.1.3 | WP_243126084.1 or WP_115623465.1 or WP_130181336.1 or WP_130181341.1 or WP_130181320.1 | -
4,5-Dihydro-4-oxo-5-imidazolepropanoate hydro-lyase | H+ + 4-Imidazolone-5-propanoate <=> H2O + Urocanate | cytosol | 4.2.1.49 | WP_130181325.1 or WP_115625347.1 | -
4-imidazolone-5-propanoate amidohydrolase | 4-Imidazolone-5-propanoate + H2O + H+ => N-Formimino-L-glutamate | cytosol | 3.5.2.7 | WP_130181348.1 | -
Imidazole acetaldehyde:NAD+ oxidoreductase | Imidazole acetaldehyde + H2O + NAD => 4-Imidazoleacetate + NADH + 2 H+ | cytosol | 1.2.1.3 | WP_130181394.1 | -